Ubiquinone and other terpenoid-quinone biosynthesis in Streptococcus pneumoniae GA41410
Subsystem of AGORA2 Streptococcus pneumoniae GA41410, a genome-scale metabolic model of Streptococcus pneumoniae GA41410, version 2.01. It holds 21 reactions and 1 gene.

1. oxidoreductase (2OMMBOX), EC 1.14.13.-
   2-Octaprenyl-3-methyl-6-methoxy-1,4-benzoquinone + NADPH + O2 -> H2O + NADP+ + 2-Octaprenyl-3-methyl-5-hydroxy-6-methoxy-1,4-benzoquinone  (cytosol)
   MetaNetX MNXR60025

2. 3-demethylubiquinone-9 3-o-methyltransferase (DMQMT2), EC 2.1.1.64
   S-Adenosyl-L-methionine + 2-Octaprenyl-3-methyl-5-hydroxy-6-methoxy-1,4-benzoquinone <-> S-Adenosyl-L-homocysteine + Ubiquinone-8  (cytosol)
   MetaNetX MNXR85363

3. S-adenosylmethione:2-demthylmenaquinone methyltransferase (menaquinone 7), reversed (AMMQT7rev), EC 2.1.1.163
   S-Adenosyl-L-homocysteine + H+ + Menaquinone 7 -> 2-Demethylmenaquinone 7 + S-Adenosyl-L-methionine  (cytosol)
   MetaNetX MNXR81103

4. 1,4-dihydroxy-2-naphthoate polyprenyltransferase (DHNAOT7), EC 2.5.1.74
   2-Demethylmenaquinone 7 + CO2 + NADH + Diphosphate -> 1,4-Dihydroxy-2-naphthoate + all-trans-Heptaprenyl diphosphate + NAD+  (cytosol)
   MetaNetX MNXR79883

5. 1,4-dihydroxy-2-naphthoate octaprenyltransferase (DHNAOT4), EC 2.5.1.74
   1,4-Dihydroxy-2-naphthoate + H+ + all-trans-Octaprenyl diphosphate -> 2-Demethylmenaquinol 8 + CO2 + Diphosphate  (cytosol)
   MetaNetX MNXR55224

6. S-adenosylmethione:2-demthylmenaquinone methyltransferase (menaquinone 8) (AMMQT8r)
   2-Demethylmenaquinone 8 + S-Adenosyl-L-methionine <-> S-Adenosyl-L-homocysteine + H+ + Menaquinone 8  (cytosol)
   Genes: 760811.3.1591.peg
   MetaNetX MNXR68360

7. 3-Dimethylubiquinonol 3-methyltransferase (DMQMT), EC 2.1.1.64
   2-Octaprenyl-3-methyl-5-hydroxy-6-methoxy-1,4-benzoquinol + S-Adenosyl-L-methionine -> S-Adenosyl-L-homocysteine + H+ + Ubiquinol-8  (cytosol)
   MetaNetX MNXR1632

8. 2-octaprenyl-6-hydroxyphenol methylase (OHPHM), EC 2.1.1.222, 2.1.1.64
   2-Octaprenyl-6-hydroxyphenol + S-Adenosyl-L-methionine -> 2-Octaprenyl-6-methoxyphenol + S-Adenosyl-L-homocysteine + H+  (cytosol)
   MetaNetX MNXR3953

9. 2-octaprenyl-6-methoxyphenol hydroxylase (2OMPHH), EC 1.14.13.-
   2-Octaprenyl-6-methoxyphenol + O2 -> 2-Octaprenyl-6-methoxy-1,4-benzoquinone + H2O  (cytosol)
   MetaNetX MNXR80794

10. 2-octaprenyl-6-methoxyphenol hydroxylase (anaerobic) (OMPHHX3), EC 1.14.13.-
   2-Octaprenyl-6-methoxyphenol + 2 ATP + 3 H2O + NAD+ -> 2-Octaprenyl-6-methoxy-1,4-benzoquinol + 2 ADP + 3 H+ + NADH + 2 phosphate  (cytosol)

11. 2-Octaprenyl-6-methoxy-benzoquinol methylase (OMBZLM), EC 2.1.1.201
   2-Octaprenyl-6-methoxy-1,4-benzoquinol + S-Adenosyl-L-methionine -> 2-Octaprenyl-3-methyl-6-methoxy- 1,4-benzoquinol + S-Adenosyl-L-homocysteine + H+  (cytosol)
   MetaNetX MNXR69584

12. 2-Octaprenyl-3-methyl-6-methoxy-1,4-benzoquinol hydroxylase (anaerobic) (OMMBLHX3), EC 1.14.13.-
   2-Octaprenyl-3-methyl-6-methoxy- 1,4-benzoquinol + 2 ATP + 3 H2O + NAD+ -> 2-Octaprenyl-3-methyl-5-hydroxy-6-methoxy-1,4-benzoquinol + 2 ADP + 3 H+ + NADH + 2 phosphate  (cytosol)
   MetaNetX MNXR69587

13. Chorismate pyruvate lyase (CHRPL), EC 4.1.3.40
   chorismate -> 4-hydroxybenzoate + Pyruvate  (cytosol)
   MetaNetX MNXR1161

14. Hydroxybenzoate octaprenyltransferase (HBZOPT), EC 2.5.1.39
   4-hydroxybenzoate + all-trans-Octaprenyl diphosphate -> 3-Octaprenyl-4-hydroxybenzoate + Diphosphate  (cytosol)
   MetaNetX MNXR55621

15. Octaprenyl-hydroxybenzoate decarboxylase (OPHBDC), EC 4.1.1.-
   3-Octaprenyl-4-hydroxybenzoate + H+ -> 2-Octaprenylphenol + CO2  (cytosol)
   MetaNetX MNXR3978

16. 2-Octaprenylphenol hydroxylase (anaerobic) (OPHHX3)
   2-Octaprenylphenol + 2 ATP + 3 H2O + NAD+ -> 2-Octaprenyl-6-hydroxyphenol + 2 ADP + 3 H+ + NADH + 2 phosphate  (cytosol)
   MetaNetX MNXR3981

17. 2 succinyl 6 hydroxy 2 4 cyclohexadiene 1 carboxylate synthase (2S6HCC), EC 4.2.99.20, 2.2.1.9
   2-Oxoglutarate + H+ + Isochorismate <-> 2-Succinyl-6-hydroxy-2,4-cyclohexadiene-1-carboxylate + CO2 + Pyruvate  (cytosol)
   MetaNetX MNXR27537

18. O-succinylbenzoate-CoA synthase (SUCBZS), EC 4.2.1.-
   2-Succinyl-6-hydroxy-2,4-cyclohexadiene-1-carboxylate -> H2O + o-Succinylbenzoate  (cytosol)
   MetaNetX MNXR4945

19. o-succinylbenzoate-CoA ligase (SUCBZL), EC 6.2.1.26
   ATP + CoA + o-Succinylbenzoate -> AMP + Diphosphate + O-Succinylbenzoyl-CoA  (cytosol)
   MetaNetX MNXR4944

20. naphthoate synthase (NPHS), EC 4.1.3.36
   O-Succinylbenzoyl-CoA -> CoA + 1,4-Dihydroxy-2-naphthoate  (cytosol)
   MetaNetX MNXR3857

21. isochorismate synthase (ICHORS), EC 5.4.99.6
   chorismate <-> Isochorismate  (cytosol)
   MetaNetX MNXR3070